One subsystem of iMM904_NADcorrected_1127_FTHFLm (tlawrence3/Tasmanian-Devil), a genome-scale metabolic model of Saccharomyces cerevisiae S288C: 34 reactions and 17 genes.

1. acetyl CoA C acetyltransferase
   2 Acetyl_CoA -> Acetoacetyl_CoA + Coenzyme_A  (cytoplasm)
   Genes: ERG10

2. fatty acid CoA ligase tetradecanoate
   ATP + Coenzyme_A + tetradecanoate n C140 <-> AMP + Diphosphate + Tetradecanoyl CoA n C140CoA  (cytoplasm)
   Genes: FAA1 or FAA3 or FAA4

3. fatty acyl CoA synthase n C160CoA, EC 2.3.1.86
   3 H + Malonyl_CoA + 2 Nicotinamide adenine dinucleotide phosphate reduced + Tetradecanoyl CoA n C140CoA -> CO2 + Coenzyme_A + H2O + 2 Nicotinamide adenine dinucleotide phosphate + Palmitoyl CoA n C160CoA  (cytoplasm)
   Genes: ACB1 and ACC1 and (FAS1 and FAS2)

4. fatty acid CoA ligase hexadecanoate, EC 6.2.1.3
   ATP + Coenzyme_A + Hexadecanoate n C160 <-> AMP + Palmitoyl CoA n C160CoA + Diphosphate  (cytoplasm)
   Genes: FAA1 or FAA3 or FAA4

5. Palmitoyl CoA desaturase n C160CoA n C161CoA, EC 1.14.19.1
   H + Nicotinamide adenine dinucleotide phosphate reduced + O2 + Palmitoyl CoA n C160CoA -> 2 H2O + Hexadecenoyl CoA n C161CoA + Nicotinamide adenine dinucleotide phosphate  (cytoplasm)
   Genes: OLE1

6. fatty acid CoA ligase hexadecenoate
   ATP + Coenzyme_A + Hexadecenoate n C161 <-> AMP + Hexadecenoyl CoA n C161CoA + Diphosphate  (cytoplasm)
   Genes: FAA1 or FAA3 or FAA4

7. fatty acyl CoA synthase n C180CoA, EC 2.3.1.86
   3 H + Malonyl_CoA + 2 Nicotinamide adenine dinucleotide phosphate reduced + Palmitoyl CoA n C160CoA -> CO2 + Coenzyme_A + H2O + 2 Nicotinamide adenine dinucleotide phosphate + Stearoyl CoA n C180CoA  (cytoplasm)
   Genes: ACB1 and ACC1 and (FAS1 and FAS2)

8. fatty acid CoA ligase octadecanoate, EC 6.2.1.3
   ATP + Coenzyme_A + octadecanoate n C180 <-> AMP + Diphosphate + Stearoyl CoA n C180CoA  (cytoplasm)
   Genes: FAA1 or FAA3 or FAA4

9. stearoyl CoA desaturase n C180CoA n C181CoA, EC 1.14.19.1
   H + Nicotinamide adenine dinucleotide phosphate reduced + O2 + Stearoyl CoA n C180CoA -> 2 H2O + Nicotinamide adenine dinucleotide phosphate + Octadecenoyl CoA n C181CoA  (cytoplasm)
   Genes: OLE1

10. Oleoyl CoA desaturase n C181CoA n C182CoA
   H + Nicotinamide adenine dinucleotide phosphate reduced + O2 + Octadecenoyl CoA n C181CoA -> 2 H2O + Nicotinamide adenine dinucleotide phosphate + Octadecynoyl CoA n C182CoA  (cytoplasm)

11. fatty acid CoA ligase octadecynoate
   ATP + Coenzyme_A + octadecadienoate n C182 <-> AMP + Octadecynoyl CoA n C182CoA + Diphosphate  (cytoplasm)
   Genes: FAA1 or FAA4 or FAA3

12. fatty acid CoA ligase octadecenoate
   ATP + Coenzyme_A + octadecenoate n C181 <-> AMP + Octadecenoyl CoA n C181CoA + Diphosphate  (cytoplasm)
   Genes: FAA1 or FAA3 or FAA4

13. acetyl CoA C acetyltransferase mitochondrial, EC 2.3.1.9
   2 Acetyl_CoA -> Acetoacetyl_CoA + Coenzyme_A  (mitochondrion)
   Genes: ERG10

14. Acetyl CoA ACP transacylase, EC 2.3.1.-, 2.3.1.179, 2.3.1.180
   acyl carrier protein + Acetyl_CoA <-> Acetyl_ACP + Coenzyme_A  (mitochondrion)
   Genes: ACP1 and CEM1 and HTD2 and MCT1 and ETR1 and OAR1

15. fatty acyl ACP synthase n C80ACP mitochondrial lumped reaction
   Acetyl_ACP + 9 H + 3 Malonyl acyl carrier protein + 6 Nicotinamide adenine dinucleotide phosphate reduced -> 3 acyl carrier protein + 3 CO2 + 3 H2O + 6 Nicotinamide adenine dinucleotide phosphate + Octanoyl ACP n C80ACP  (mitochondrion)
   Genes: ACP1 and CEM1 and HTD2 and MCT1 and ETR1 and OAR1

16. Malonyl CoA ACP transacylase mitochondrial, EC 2.3.1.-, 2.3.1.0, 2.3.1.39
   acyl carrier protein + Malonyl_CoA <-> Coenzyme_A + Malonyl acyl carrier protein  (mitochondrion)
   Genes: ACP1 and CEM1 and HTD2 and MCT1 and ETR1 and OAR1

17. fatty acyl ACP synthase n C100ACP mitochondrial
   3 H + Malonyl acyl carrier protein + 2 Nicotinamide adenine dinucleotide phosphate reduced + Octanoyl ACP n C80ACP -> acyl carrier protein + CO2 + Decanoyl ACP n C100ACP + H2O + 2 Nicotinamide adenine dinucleotide phosphate  (mitochondrion)
   Genes: ACP1 and CEM1 and HTD2 and MCT1 and ETR1 and OAR1

18. fatty acyl ACP synthase n C120ACP mitochondrial
   Decanoyl ACP n C100ACP + 3 H + Malonyl acyl carrier protein + 2 Nicotinamide adenine dinucleotide phosphate reduced -> acyl carrier protein + CO2 + Dodecanoyl ACP n C120ACP + H2O + 2 Nicotinamide adenine dinucleotide phosphate  (mitochondrion)
   Genes: ACP1 and CEM1 and HTD2 and MCT1 and ETR1 and OAR1

19. fatty acyl ACP synthase n C140ACP mitochondrial
   Dodecanoyl ACP n C120ACP + 3 H + Malonyl acyl carrier protein + 2 Nicotinamide adenine dinucleotide phosphate reduced -> acyl carrier protein + CO2 + H2O + Myristoyl ACP n C140ACP + 2 Nicotinamide adenine dinucleotide phosphate  (mitochondrion)
   Genes: ACP1 and CEM1 and HTD2 and MCT1 and ETR1 and OAR1

20. fatty acyl ACP synthase n C160ACP mitochondrial
   3 H + Malonyl acyl carrier protein + Myristoyl ACP n C140ACP + 2 Nicotinamide adenine dinucleotide phosphate reduced -> acyl carrier protein + CO2 + H2O + 2 Nicotinamide adenine dinucleotide phosphate + Palmitoyl ACP n C160ACP  (mitochondrion)
   Genes: ACP1 and CEM1 and HTD2 and MCT1 and ETR1 and OAR1

21. acetyl CoA carboxylase reversible reaction
   Acetyl_CoA + ATP + Bicarbonate <-> ADP + H + Malonyl_CoA + Phosphate  (cytoplasm)
   Genes: ACC1

22. fatty acid synthase n C100, EC 2.3.1.85
   3 H + Malonyl_CoA + 2 Nicotinamide adenine dinucleotide phosphate reduced + octanoate n C80 -> CO2 + Coenzyme_A + Decanoate n C100 + H2O + 2 Nicotinamide adenine dinucleotide phosphate  (cytoplasm)
   Genes: ACB1 and ACC1 and (FAS1 and FAS2)

23. fatty acid synthase n C120, EC 2.3.1.85
   Decanoate n C100 + 3 H + Malonyl_CoA + 2 Nicotinamide adenine dinucleotide phosphate reduced -> CO2 + Coenzyme_A + Dodecanoate n C120 + H2O + 2 Nicotinamide adenine dinucleotide phosphate  (cytoplasm)
   Genes: ACB1 and ACC1 and (FAS1 and FAS2)

24. fatty acid synthase n C140, EC 2.3.1.85
   Dodecanoate n C120 + 3 H + Malonyl_CoA + 2 Nicotinamide adenine dinucleotide phosphate reduced -> CO2 + Coenzyme_A + H2O + 2 Nicotinamide adenine dinucleotide phosphate + tetradecanoate n C140  (cytoplasm)
   Genes: ACB1 and ACC1 and (FAS1 and FAS2)

25. fatty acid synthase n C160, EC 2.3.1.85
   3 H + Malonyl_CoA + 2 Nicotinamide adenine dinucleotide phosphate reduced + tetradecanoate n C140 -> CO2 + Coenzyme_A + H2O + Hexadecanoate n C160 + 2 Nicotinamide adenine dinucleotide phosphate  (cytoplasm)
   Genes: ACB1 and ACC1 and (FAS1 and FAS2)

26. fatty acid synthase n C180, EC 2.3.1.85
   3 H + Hexadecanoate n C160 + Malonyl_CoA + 2 Nicotinamide adenine dinucleotide phosphate reduced -> CO2 + Coenzyme_A + H2O + 2 Nicotinamide adenine dinucleotide phosphate + octadecanoate n C180  (cytoplasm)
   Genes: ACB1 and ACC1 and (FAS1 and FAS2)

27. fatty acid synthase n C181
   4 H + Hexadecanoate n C160 + Malonyl_CoA + 3 Nicotinamide adenine dinucleotide phosphate reduced + O2 -> CO2 + Coenzyme_A + 3 H2O + 3 Nicotinamide adenine dinucleotide phosphate + octadecenoate n C181  (cytoplasm)
   Genes: ELO1

28. fatty acid synthase n C161
   4 H + Malonyl_CoA + 3 Nicotinamide adenine dinucleotide phosphate reduced + O2 + tetradecanoate n C140 -> CO2 + Coenzyme_A + 3 H2O + Hexadecenoate n C161 + 3 Nicotinamide adenine dinucleotide phosphate  (cytoplasm)
   Genes: ELO1

29. fatty acyl CoA synthase n C100CoA, EC 2.3.1.86
   3 H + Malonyl_CoA + 2 Nicotinamide adenine dinucleotide phosphate reduced + Octanoyl CoA n C80CoA -> CO2 + Coenzyme_A + Decanoyl CoA n C100CoA + H2O + 2 Nicotinamide adenine dinucleotide phosphate  (cytoplasm)
   Genes: ACB1 and ACC1 and (FAS1 and FAS2)

30. fatty acyl CoA synthase n C120CoA, EC 2.3.1.86
   Decanoyl CoA n C100CoA + 3 H + Malonyl_CoA + 2 Nicotinamide adenine dinucleotide phosphate reduced -> CO2 + Coenzyme_A + Dodecanoyl CoA n C120CoA + H2O + 2 Nicotinamide adenine dinucleotide phosphate  (cytoplasm)
   Genes: ACB1 and ACC1 and (FAS1 and FAS2)

31. fatty acyl CoA synthase n C140CoA, EC 2.3.1.86
   Dodecanoyl CoA n C120CoA + 3 H + Malonyl_CoA + 2 Nicotinamide adenine dinucleotide phosphate reduced -> CO2 + Coenzyme_A + H2O + 2 Nicotinamide adenine dinucleotide phosphate + Tetradecanoyl CoA n C140CoA  (cytoplasm)
   Genes: ACB1 and ACC1 and (FAS1 and FAS2)

32. fatty acyl CoA synthase n C80CoA lumped reaction, EC 2.3.1.86
   Acetyl_CoA + 9 H + 3 Malonyl_CoA + 6 Nicotinamide adenine dinucleotide phosphate reduced -> 3 CO2 + 3 Coenzyme_A + 3 H2O + 6 Nicotinamide adenine dinucleotide phosphate + Octanoyl CoA n C80CoA  (cytoplasm)
   Genes: ACB1 and ACC1 and (FAS1 and FAS2)

33. fatty acid synthase n C80 lumped reaction, EC 2.3.1.85
   Acetyl_CoA + 8 H + 3 Malonyl_CoA + 6 Nicotinamide adenine dinucleotide phosphate reduced -> 3 CO2 + 4 Coenzyme_A + 2 H2O + 6 Nicotinamide adenine dinucleotide phosphate + octanoate n C80  (cytoplasm)
   Genes: ACB1 and ACC1 and (FAS1 and FAS2)

34. Acetyl Coa carboxylase mitochondrial, EC 6.4.1.2
   Acetyl_CoA + ATP + Bicarbonate <-> ADP + H + Malonyl_CoA + Phosphate  (mitochondrion)
   Genes: HFA1

Subsystem: Fatty Acid Biosynthesis